Exchange and demand reactions in Methanococcus maripaludis S2
Subsystem of Methanococcus_maripaludis_S2_SEED_model (marichards/methanococcus), a genome-scale metabolic model of Methanococcus maripaludis S2. It holds 51 reactions.

Boundary reactions, extracellular space, both ways: Mg; Phosphate; K+; Nitrate; Na+; L-Proline; Taurine; L-Glutamine; BET; HYXN; Fe2+; Cl-; Formate; Cytosine; Uracil; Co2+; Thiamin; Urea; fe3; H2O; CO2; Nicotinamide ribonucleotide; Cu2+; Ca2+; NH3; Zn2+; ddca; Spermine; Mn2+; Dephospho-CoA; octadecenoate; Cobinamide; ocdca; Oxidized glutathione; Myristic acid; Methane; H2; Acetate; L-Alanine; D-Alanine; N2; H2S; Ni2+; Molybdenum; Indoleacetate; 4-Hydroxyphenylacetate; PACT; Selenate.

Boundary reactions, cytosol_0, both ways: glycogen(n-1); S-Adenosyl-4-methylthio-2-oxobutanoate; Biomass.